One subsystem of Path2Models BMID000000140385, a genome-scale metabolic model of Anaeromyxobacter dehalogenans (strain 2CP-1 / ATCC BAA-258): 26 reactions and 55 genes.
The model assigns no subsystems; reactions are grouped by the KEGG pathway of their KEGG reaction, so a group may be only a fragment of its pathway. Arrows are two-way because the pipeline did not curate directions.

1. oxalosuccinate carboxy-lyase (2-oxoglutarate-forming), EC 1.1.1.41, 1.1.1.42, 4.1.1.-
   H(+) + oxalatosuccinate(3-) <=> CO(2) + 2-oxoglutarate  (intracellular)
   Genes: A2cp1_1721 or A2cp1_2323 or MetaCyc_GH35_2346_MONOMER or MetaCyc_GH35_1739_MONOMER

2. 2-oxoglutarate:ferredoxin oxidoreductase (decarboxylating), EC 1.2.7.3
   2 H(+) + CO(2) + 2 reduced ferredoxin + succinyl-CoA(5-) <=> CoA + 2 oxidized ferredoxin + 2-oxoglutarate  (intracellular)
   Genes: A2cp1_2001 or A2cp1_2002 or A2cp1_2003 or A2cp1_2004 or A2cp1_2005 or A2cp1_2006 or A2cp1_3212 or A2cp1_3213 or A2cp1_0833 or A2cp1_0834 or A2cp1_2108

3. R00621, EC 1.2.4.2
   2 H(+) + 2-oxoglutarate + Thiamine diphosphate <=> CO(2) + 3-Carboxy-1-hydroxypropyl-ThPP  (intracellular)
   Genes: A2cp1_0833 or A2cp1_0834 or A2cp1_2001 or A2cp1_2002 or A2cp1_2003 or A2cp1_2004 or A2cp1_2005 or A2cp1_2006 or A2cp1_2108 or A2cp1_3212 or A2cp1_3213

4. R03316, EC 1.2.4.2
   [Dihydrolipoyllysine-residue succinyltransferase] S-succinyldihydrolipoyllysine + Thiamine diphosphate <=> 3-Carboxy-1-hydroxypropyl-ThPP + Enzyme N6-(lipoyl)lysine  (intracellular)
   Genes: A2cp1_0833 or A2cp1_0834 or A2cp1_2001 or A2cp1_2002 or A2cp1_2003 or A2cp1_2004 or A2cp1_2005 or A2cp1_2006 or A2cp1_2108 or A2cp1_3212 or A2cp1_3213

5. R03270, EC 1.2.4.1
   H(+) + [Dihydrolipoyllysine-residue acetyltransferase] S-acetyldihydrolipoyllysine + Thiamine diphosphate <=> 2-Hydroxyethyl-ThPP + Enzyme N6-(lipoyl)lysine  (intracellular)
   Genes: A2cp1_1827 or A2cp1_1826 or A2cp1_2105 or A2cp1_2108

6. pyruvate:thiamin diphosphate acetaldehydetransferase (decarboxylating), EC 1.2.4.1, 2.2.1.6, 4.1.1.1
   H(+) + H(+) + pyruvate + Thiamine diphosphate <=> CO(2) + 2-Hydroxyethyl-ThPP  (intracellular)
   Genes: A2cp1_1827 or A2cp1_1076 or A2cp1_1985 or A2cp1_1986 or A2cp1_1826 or A2cp1_2105 or A2cp1_2108 or MetaCyc_GH35_1845_MONOMER or MetaCyc_GH35_1534_MONOMER

7. GTP:oxaloacetate carboxy-lyase (adding GTP;phosphoenolpyruvate-forming), EC 4.1.1.32
   H(+) + oxaloacetate + GTP <=> CO(2) + GDP(2-) + phosphoenolpyruvate  (intracellular)
   Genes: A2cp1_3817 or MetaCyc_GH35_3871_MONOMER

8. ITP:oxaloacetate carboxy-lyase (adding ITP; phosphoenolpyruvate-forming), EC 4.1.1.32, 4.1.1.49
   H(+) + CO(2) + phosphoenolpyruvate + IDP <=> ITP(3-) + oxaloacetate  (intracellular)
   Genes: A2cp1_3817

9. Succinate:CoA ligase (IDP-forming), EC 6.2.1.4
   H(+) + phosphate + IDP + succinyl-CoA(5-) <=> CoA + succinate(2-) + ITP(3-)  (intracellular)
   Genes: A2cp1_2320 or A2cp1_2321

10. Succinate:CoA ligase (ADP-forming), EC 6.2.1.4, 6.2.1.5
   ADP + phosphate + succinyl-CoA(5-) <=> CoA + succinate(2-) + ATP  (intracellular)
   Genes: A2cp1_2320 or A2cp1_2321

11. Succinate:CoA ligase (GDP-forming), EC 6.2.1.4
   H(+) + CoA + succinate(2-) + GTP <=> GDP(2-) + phosphate + succinyl-CoA(5-)  (intracellular)
   Genes: A2cp1_2320 or A2cp1_2321

12. succinyl-CoA:enzyme N6-(dihydrolipoyl)lysine S-succinyltransferase, EC 2.3.1.61
   dihydrolipoylprotein + succinyl-CoA(5-) <=> CoA + [Dihydrolipoyllysine-residue succinyltransferase] S-succinyldihydrolipoyllysine  (intracellular)
   Genes: A2cp1_0834 or A2cp1_0833 or A2cp1_2001 or A2cp1_2002 or A2cp1_2003 or A2cp1_2004 or A2cp1_2005 or A2cp1_2006 or A2cp1_2108 or A2cp1_3212 or A2cp1_3213

13. Succinate:ubiquinone oxidoreductase, EC 1.3.5.1
   succinate(2-) + Ubiquinone <=> Ubiquinol + fumarate(2-)  (intracellular)
   Genes: A2cp1_1861 or A2cp1_2817 or A2cp1_2818 or A2cp1_2819 or A2cp1_3125 or A2cp1_3126 or A2cp1_3127

14. (S)-malate hydro-lyase (fumarate-forming), EC 4.2.1.2
   H2O + fumarate(2-) <=> (S)-malate  (intracellular)
   Genes: A2cp1_0286 or A2cp1_1888 or MetaCyc_GH35_1360_MONOMER

15. (S)-malate:NAD+ oxidoreductase, EC 1.1.1.299, 1.1.1.37, 1.1.1.38
   H(+) + NADH(2-) + oxaloacetate <=> NAD(+) + (S)-malate  (intracellular)
   Genes: A2cp1_1722 or A2cp1_2322 or MetaCyc_GH35_1632_MONOMER or MetaCyc_GH35_3370_MONOMER

16. enzyme N6-(dihydrolipoyl)lysine:NAD+ oxidoreductase, EC 1.8.1.4
   H(+) + NADH(2-) + Enzyme N6-(lipoyl)lysine <=> dihydrolipoylprotein + NAD(+)  (intracellular)
   Genes: A2cp1_2108 or A2cp1_0833 or A2cp1_0834 or A2cp1_2001 or A2cp1_2002 or A2cp1_2003 or A2cp1_2004 or A2cp1_2005 or A2cp1_2006 or A2cp1_3212 or A2cp1_3213 or A2cp1_2103 or A2cp1_2104 or A2cp1_1826 or A2cp1_1827 or A2cp1_2105

17. acetyl-CoA:enzyme N6-(dihydrolipoyl)lysine S-acetyltransferase, EC 2.3.1.12
   dihydrolipoylprotein + acetyl-CoA(4-) <=> CoA + [Dihydrolipoyllysine-residue acetyltransferase] S-acetyldihydrolipoyllysine  (intracellular)
   Genes: A2cp1_1826 or A2cp1_2105 or A2cp1_1827 or A2cp1_2108

18. Isocitrate:NAD+ oxidoreductase (decarboxylating), EC 1.1.1.286, 1.1.1.41
   NAD(+) + isocitrate(3-) <=> NADH(2-) + CO(2) + 2-oxoglutarate  (intracellular)
   Genes: A2cp1_1721 or A2cp1_2323

19. pyruvate:ferredoxin 2-oxidoreductase (CoA-acetylating), EC 1.2.7.-, 1.2.7.1
   H(+) + CO(2) + reduced ferredoxin + acetyl-CoA(4-) <=> CoA + oxidized ferredoxin + pyruvate  (intracellular)
   Genes: A2cp1_1826 or A2cp1_1827 or A2cp1_2105 or A2cp1_2108 or A2cp1_0241 or MetaCyc_GH35_57_MONOMER or MetaCyc_GH35_2025_MONOMER

20. Pyruvate:carbon-dioxide ligase (ADP-forming), EC 6.4.1.1
   pyruvate + ATP + bicarbonate <=> H(+) + oxaloacetate + ADP + phosphate  (intracellular)
   Genes: A2cp1_3215 or MetaCyc_GH35_3256_MONOMER

21. acetyl-CoA:oxaloacetate C-acetyltransferase (thioester-hydrolysing), EC 2.3.3.1, 2.3.3.3, 4.1.3.7
   H2O + acetyl-CoA(4-) + oxaloacetate <=> H(+) + CoA + citrate  (intracellular)
   Genes: A2cp1_3811 or A2cp1_0203 or MetaCyc_GH35_3865_MONOMER

22. citrate hydro-lyase (cis-aconitate-forming), EC 4.2.1.3, 4.2.1.4
   H2O + cis-aconitate(3-) <=> citrate  (intracellular)
   Genes: A2cp1_1341 or A2cp1_3806 or MetaCyc_GH35_1350_MONOMER or MetaCyc_GH35_3860_MONOMER

23. acetyl-CoA:oxaloacetate C-acetyltransferase [(pro-S)-carboxymethyl-forming, ADP-phosphorylating], EC 2.3.3.8, 4.1.3.6
   CoA + citrate + ATP <=> acetyl-CoA(4-) + oxaloacetate + ADP + phosphate  (intracellular)
   Genes: A2cp1_3811 or A2cp1_0203

24. ATP:oxaloacetate carboxy-lyase (transphosphorylating;phosphoenolpyruvate-forming), EC 4.1.1.49
   CO(2) + ADP + phosphoenolpyruvate <=> ATP + oxaloacetate  (intracellular)
   Genes: A2cp1_3817

25. Isocitrate:NADP+ oxidoreductase, EC 1.1.1.42
   H(+) + oxalatosuccinate(3-) + NADPH <=> NADP(+) + isocitrate(3-)  (intracellular)
   Genes: A2cp1_1721 or A2cp1_2323

26. isocitrate hydro-lyase (cis-aconitate-forming), EC 4.2.1.3
   H2O + cis-aconitate(3-) <=> isocitrate(3-)  (intracellular)
   Genes: A2cp1_1341 or A2cp1_3806

Subsystem: Citrate cycle (TCA cycle)